One subsystem of AGORA2 Escherichia coli KTE80, a genome-scale metabolic model of Escherichia coli KTE80, version 2.01: 21 reactions and 24 genes.

reaction | equation | compartment | EC | gene rule | PMID
Lysine biosynthesis AAA pathway 2/AcetylCoA to Lysine | N2-Acetyl-L-aminoadipyl-delta-phosphate + NADPH → N2-Acetyl-L-aminoadipate semialdehyde + NADP+ + phosphate | cytosol | - | A1UW_RS12800 or WP_000799946.1 or WP_001289182.1 | -
N2-(D-1-carboxylethyl)-L-lysine:NADP+ oxidoreductase (L-lysine-forming) | H2O + Lysopine + NADP+ ⇌ H+ + L-lysine + NADPH + Pyruvate | cytosol | - | A1UW_RS04975 or WP_001304841.1 | -
Lysine 2,3-aminomutase (EC 5.4.3.2) | L-lysine ⇌ (3S)-3,6-Diaminohexanoate | cytosol | 5.4.3.2 | A1UW_RS08270 | -
lysine decarboxylase | H+ + L-lysine → 1,5-Diaminopentane + CO2 | cytosol | 4.1.1.18 | (WP_001295380.1 or WP_000978649.1) or A1UW_RS08340 or A1UW_RS05960 | -
Cadaverine aminotranferase | 1,5-Diaminopentane + 2-Oxoglutarate → L-glutamate + H2O + H+ + Piperideine | cytosol | - | - | -
5-aminopentanoate:2-oxoglutarate aminotransferase | 5-Aminopentanoate + 2-Oxoglutarate ⇌ L-glutamate + 5-Oxopentanoate | cytosol | 2.6.1.48 | - | -
succinyldiaminopimelate transaminase | 2-Oxoglutarate + N-Succinyl-LL-2,6-diaminoheptanedioate ⇌ L-glutamate + N-Succinyl-2-L-amino-6-oxoheptanedioate | cytosol | 2.6.1.17 | 1182687.3.3718_8.peg | -
glutarate-semialdehyde:NAD+ oxidoreductase | H2O + NAD+ + 5-Oxopentanoate ⇌ Glutarate + 2 H+ + NADH | cytosol | 1.2.1.20 | - | -
glutaryl-CoA synthetase | ATP + CoA + Glutarate → ADP + glutaryl-CoA(5-) + phosphate | cytosol | 6.2.1.6 | - | -
Piperideine dehydrogenase | 2 H2O + NAD+ + Piperideine → 5-Aminopentanoate + H+ + NADH | cytosol | 1.5.1 | - | -
Lysine racemase | L-lysine ⇌ D-lysine | cytosol | - | A1UW_RS18540 or A1UW_RS10305 | -
D-2,6-Diaminohexanoic acid 5,6-aminomutase | D-lysine ⇌ 2,5-Diaminohexanoate | cytosol | - | WP_000045291.1 | -
4-hydroxy-tetrahydrodipicolinate synthase | L-Aspartate 4-semialdehyde + Pyruvate ⇌ 4-hydroxy-tetrahydrodipicolinate + H2O + H+ | cytosol | - | 1182687.3.2683.peg | -
4-hydroxy-tetrahydrodipicolinate reductase | 4-hydroxy-tetrahydrodipicolinate + H+ + NADH ⇌ H2O + NAD+ + 2,3,4,5-Tetrahydrodipicolinate | cytosol | - | 1182687.3.5049.peg | -
tetrahydrodipicolinate succinylase | H2O + Succinyl-CoA + 2,3,4,5-Tetrahydrodipicolinate → CoA + N-Succinyl-2-L-amino-6-oxoheptanedioate | cytosol | 2.3.1.117 | 1182687.3.5189.peg | -
N-acetyl-L,L-diaminopimelate deacetylase | H2O + N6-Acetyl-LL-2,6-diaminoheptanedioate ⇌ LL-2,6-Diaminoheptanedioate + Acetate | cytosol | 3.5.1.47 | 1182687.3.4288_17.peg | -
diaminopimelate epimerase | LL-2,6-Diaminoheptanedioate ⇌ meso-2,6-Diaminoheptanedioate | cytosol | 5.1.1.7 | A1UW_RS10475 or WP_001160654.1 | -
diaminopimelate decarboxylase | meso-2,6-Diaminoheptanedioate + H+ → CO2 + L-lysine | cytosol | 4.1.1.20 | 1182687.3.2374_21.peg or 1182687.3.4305_22.peg | -
HMR 6975 | S-Adenosyl-L-methionine + Peptidyl-L-lysine → Protein N6-Methyl-L-Lysine + S-Adenosyl-L-homocysteine | cytosol | 2.1.1.43 | A1UW_RS19075 | -
S-Adenosyl-L-Methionine:Cytochrome-C-L-Lysine N6-Methyltransferase | Protein N6-Methyl-L-Lysine + S-Adenosyl-L-methionine → Protein N6,N6-dimethyl-L-lysine + S-Adenosyl-L-homocysteine | cytosol | 2.1.1.43 | A1UW_RS19075 | -
succinyl-diaminopimelate desuccinylase | H2O + N-Succinyl-LL-2,6-diaminoheptanedioate → LL-2,6-Diaminoheptanedioate + Succinate | cytosol | 3.5.1.18 | 1182687.3.2676.peg | -

Genes: 1182687.3.5049.peg, 1182687.3.2683.peg, A1UW_RS12800, WP_000799946.1, WP_001289182.1, A1UW_RS04975, WP_001304841.1, WP_000045291.1, 1182687.3.4288_17.peg, 1182687.3.2374_21.peg, 1182687.3.4305_22.peg, A1UW_RS10475, WP_001160654.1, A1UW_RS19075, A1UW_RS08270, WP_001295380.1, WP_000978649.1, A1UW_RS08340, A1UW_RS05960, A1UW_RS18540, A1UW_RS10305, 1182687.3.2676.peg, 1182687.3.3718_8.peg, 1182687.3.5189.peg

Subsystem: Lysine metabolism